One subsystem of BOFsensitivity_Pt (jdtibochab/sensitivityAnalysis), a genome-scale metabolic model of Phaeodactylum tricornutum CCAP 1055/1: 27 reactions and 24 genes.

1. 1 pyrroline 5 carboxylate dehydrogenase  mitochondrial, EC 1.2.1.88, 1.5.1.12
   2 H2O + NAD+ + 1-Pyrroline-5-carboxylate -> H+ + NADH + L-Glutamate  (mitochondrion)
   Genes: PHATRDRAFT_31906

2. Aspartate transaminase, EC 2.6.1.1
   2-Oxoglutarate + L-Aspartate <-> L-Glutamate + Oxaloacetate  (mitochondrion)
   Genes: AAT_2 or PHATRDRAFT_draft870

3. Glutamate---ammonia ligase, mitochondria, EC 6.3.1.2
   ATP + L-Glutamate + Ammonium -> H+ + Phosphate + ADP + L-Glutamine  (mitochondrion)
   Genes: GLNA

4. Glutamate synthetase (NADH), mitochondria
   H+ + NADH + 2-Oxoglutarate + L-Glutamine -> NAD+ + 2 L-Glutamate  (mitochondrion)
   Genes: GltX and GltD

5. Glutamate dehydrogenase, mitochondria, EC 1.4.1.2, 1.4.1.3, 1.4.1.4
   H2O + NAD+ + L-Glutamate <-> H+ + NADH + Ammonium + 2-Oxoglutarate  (mitochondrion)
   Genes: PHATRDRAFT_45239

6. 4-aminobutyrate transaminase, reversible (mitochondrial), EC 2.6.1.19
   2-Oxoglutarate + 4-Aminobutanoate -> L-Glutamate + Succinic semialdehyde  (mitochondrion)
   Genes: PHATRDRAFT_41686

7. Glutamate decarboxylase, EC 4.1.1.15
   H+ + L-Glutamate -> CO2 + 4-Aminobutanoate  (mitochondrion)

8. 4-aminobutyrate--pyruvate transaminase
   Pyruvate + 4-Aminobutanoate -> L-Alanine + Succinic semialdehyde  (mitochondrion)
   Genes: PHATRDRAFT_8945

9. Alanine---glyoxylate aminotransferase, EC 2.6.1.44
   L-Alanine + Glyoxylate -> Pyruvate + Glycine  (mitochondrion)
   Genes: PHATRDRAFT_49601

10. Glutamine-oxo-acid transaminase
   L-Glutamine + Pyruvate <-> L-Alanine + 2-Oxoglutaramate  (mitochondrion)
   Genes: PHATRDRAFT_draft870 or AAT_2

11. 2-Oxoglutaramate amidohydrolase
   H2O + 2-Oxoglutaramate -> Ammonium + 2-Oxoglutarate  (mitochondrion)
   Genes: PHATRDRAFT_15536

12. L alanine transaminase  mitochondrial, EC 2.6.1.2
   2-Oxoglutarate + L-Alanine <-> L-Glutamate + Pyruvate  (mitochondrion)
   Genes: Phatr3_EG02361

13. Succinate-semialdehyde:NAD+ oxidoreductase, mitochondria, EC 1.2.1.16, 1.2.1.24
   H2O + NAD+ + Succinic semialdehyde -> 2 H+ + NADH + Succinate  (mitochondrion)
   Genes: PHATRDRAFT_28191

14. Succinate-semialdehyde:NADP+ oxidoreductase Glutamate metabolism / Tyrosine metabolism / Butanoate metabolism EC:1.2.1.16, EC 1.2.1.79
   H2O + NADP+ + Succinic semialdehyde -> 2 H+ + NADPH + Succinate  (mitochondrion)
   Genes: PHATRDRAFT_28191

15. 4-aminobutyrate--glyoxylate transaminase
   4-Aminobutanoate + Glyoxylate -> Glycine + Succinic semialdehyde  (mitochondrion)
   Genes: PHATRDRAFT_8945

16. 2-Oxosuccinamate amidohydrolase
   H2O + 2-Oxosuccinamate -> Ammonium + Oxaloacetate  (chloroplast)
   Genes: PHATRDRAFT_15536

17. Aspartate aminotransferase, chloroplast, EC 2.6.1.1
   2-Oxoglutarate + L-Aspartate <-> L-Glutamate + Oxaloacetate  (chloroplast)
   Genes: PHATRDRAFT_10257 or PHATRDRAFT_10073 or PHATRDRAFT_draft870

18. Glutamate---ammonia ligase, chloroplast, EC 6.3.1.2
   ATP + L-Glutamate + Ammonium -> H+ + Phosphate + ADP + L-Glutamine  (chloroplast)
   Genes: PHATRDRAFT_51092

19. Glutamate synthase (ferredoxin), chloroplast
   2 H+ + 2 Reduced ferredoxin + 2-Oxoglutarate + L-Glutamine -> 2 Oxidized ferredoxin + 2 L-Glutamate  (chloroplast)
   Genes: PHATRDRAFT_24739

20. Glutamine-oxo-acid transaminase
   L-Glutamine + Pyruvate <-> L-Alanine + 2-Oxoglutaramate  (chloroplast)
   Genes: PHATRDRAFT_10073 or PHATRDRAFT_10257 or PHATRDRAFT_draft870

21. 2-Oxoglutaramate amidohydrolase
   H2O + 2-Oxoglutaramate -> Ammonium + 2-Oxoglutarate  (chloroplast)
   Genes: PHATRDRAFT_15536

22. 2-Oxosuccinamate amidohydrolase
   H2O + 2-Oxosuccinamate -> Ammonium + Oxaloacetate  (mitochondrion)
   Genes: PHATRDRAFT_15536

23. Aspartate transaminase, EC 2.6.1.1
   2-Oxoglutarate + L-Aspartate <-> L-Glutamate + Oxaloacetate  (cytosol)
   Genes: PHATRDRAFT_43315 or PHATRDRAFT_10418

24. L-alanine transaminase, EC 2.6.1.2
   2-Oxoglutarate + L-Alanine <-> L-Glutamate + Pyruvate  (cytosol)
   Genes: PHATRDRAFT_34010

25. Glutamate dehydrogenase (NADP), EC 1.4.1.13, 1.4.1.3, 1.4.1.4
   H2O + NADP+ + L-Glutamate <-> H+ + NADPH + Ammonium + 2-Oxoglutarate  (cytosol)
   Genes: PHATRDRAFT_13951

26. Asparagine synthetase, EC 6.3.1.1, 6.3.5.4
   ATP + Ammonium + L-Aspartate -> H+ + Diphosphate + AMP + L-Asparagine  (cytosol)
   Genes: PHATRDRAFT_18911 or PHATRDRAFT_44902

27. L-asparaginase, EC 3.5.1.1, 3.5.1.38, 3.5.5.4
   H2O + L-Asparagine -> Ammonium + L-Aspartate  (cytosol)
   Genes: PHATRDRAFT_20905

Genes: PHATRDRAFT_24739, PHATRDRAFT_51092, PHATRDRAFT_43315, PHATRDRAFT_10418, PHATRDRAFT_10257, PHATRDRAFT_10073, PHATRDRAFT_draft870, AAT_2, PHATRDRAFT_34010, PHATRDRAFT_49601, PHATRDRAFT_28191, GLNA, GltX, GltD, PHATRDRAFT_13951, PHATRDRAFT_45239, PHATRDRAFT_31906, PHATRDRAFT_18911, PHATRDRAFT_44902, PHATRDRAFT_20905, PHATRDRAFT_15536, PHATRDRAFT_8945, PHATRDRAFT_41686, Phatr3_EG02361

Subsystem: Amino acid metabolism: Alanine, Aspartate and Glutamate metabolism